Folate Metabolism in Bacillus subtilis subsp. subtilis str. 168
Subsystem of gxh1_transposed_filled_constrained (YahyaFarooqi/AntiGEM), a genome-scale metabolic model of Bacillus subtilis subsp. subtilis str. 168. It holds 8 reactions and 10 genes.
The model file names no subsystems; reactions are grouped by the subsystem or pathway that their identifiers have in BiGG, VMH, KEGG or MetaCyc, so a group may be only a fragment of its pathway.

- 2-Amino-4-hydroxy-6-(erythro-1,2,3-trihydroxypropyl)dihydropteridine triphosphate + 3 H2O → Dihydroneopterin + 2 H+ + 3 Phosphate in the cytosol. Alkaline phosphatase  Dihydroneopterin (EC 3.1.3.1), encoded by phoA [BSU09410] or phoB [BSU05740].
- Glycolaldehyde + H2O + NAD+ → Glycolate + 2 H+ + NADH in the cytosol. Glycolaldehyde dehydrogenase (EC 1.2.1.21), encoded by aldY [BSU38830] or aldX [BSU39860] or dhaS [BSU19310].
- 2 Amino 4 hydroxy 6 hydroxymethyl 7 8 dihydropteridine + ATP → 2 Amino 4 hydroxy 6 hydroxymethyl 7 8 dihydropteridine diphosphate + AMP + H+ in the cytosol. 2-amino-4-hydroxy-6-hydroxymethyldihydropteridine diphosphokinase, encoded by folK [BSU00790].
- 2 Amino 4 hydroxy 6 hydroxymethyl 7 8 dihydropteridine diphosphate + 4-Aminobenzoate → Dihydropteroate + Diphosphate in the cytosol. Dihydropteroate synthase (EC 2.5.1.15), encoded by folP [BSU00770].
- 5,10-Methylenetetrahydrofolate + NADP+ ⇌ 5,10-Methenyltetrahydrofolate + NADPH in the cytosol. Methylenetetrahydrofolate dehydrogenase (NADP) (EC 1.5.1.5), encoded by folD [BSU24310].
- H2O + 5,10-Methenyltetrahydrofolate ⇌ 10-Formyltetrahydrofolate + H+ in the cytosol. Methenyltetrahydrofolate cyclohydrolase (EC 3.5.4.9, 1.5.1.15), encoded by folD [BSU24310].
- 10-Formyltetrahydrofolate + H2O → Formate + H+ + 5,6,7,8-Tetrahydrofolate in the cytosol. Formyltetrahydrofolate deformylase (EC 3.5.1.10), encoded by purU [BSU13110].
- 2 H+ + 5,10-Methylenetetrahydrofolate + NADPH → 5-Methyltetrahydrofolate + NADP+ in the cytosol. 5 10 methylenetetrahydrofolatereductase  NADPH (EC 1.5.1.20), encoded by samT [BSU11010].

Genes: folP, phoA, phoB, aldY, aldX, dhaS, purU, folK, folD, samT